A KEGG organism pathway
Organism: Staphylococcus aureus subsp. aureus MSSA476 (MSSA) (Prokaryotes > Bacteria > Bacilli > Staphylococcus)
Genes are placed on KEGG's reference pathway by orthology. The organism may not use every step.

## Interactions and regulation (reference wiring, genes placed by orthology)
* Orthophosphate is linked to the complex of SAS1327 [pstB] + SAS1328 [pstA] + SAS1329 [pstC] + SAS1330 [pstS] (relation type not given).
* Orthophosphoric monoester is linked to the complex of SAS0116 [phnC] + SAS0114 [phnE]/SAS0115 [phnE] + SAS0117 [phnD] (relation type not given).
* Teichoic acid is linked to the complex of SAS0603 [tagH]/SAS1793 [tagH] + SAS0604 [tagG]/SAS1792 [tagG] (relation type not given).
* Hemine is linked to the complex of SAS2250 [hrtA] + SAS2251 [hrtB] (relation type not given).
* Spermidine/Putrescine is linked to the complex of SAS1034 [potA] + SAS1035 [potB] + SAS1036 [potC] + SAS1037 [potD] (relation type not given).
* Molybdate is linked to the complex of SAS2167 [modC] + SAS2168 [modB] + SAS2169 [modA] (relation type not given).
* L-Cystine is linked to the complex of SAS2303 [tcyC] + SAS2304 [tcyB] + SAS2305 [tcyA] (relation type not given).
* Bacitracin is linked to the complex of SAS2585 [bceA] + SAS2586 [bceB] (relation type not given).
* L-Arginine/L-Lysine/L-Histidine is linked to the complex of SAS1781 [artQ] + SAS1780 [artR] (relation type not given).
* Maltose/Maltodextrin is linked to SAS0189 [msmX] (relation type not given).
* Betaine/Choline/L-Proline is linked to the complex of SAS0687 [opuA]/SAS2340 [opuA] + SAS2337 [opuBD]/SAS2339 [opuBD] + SAS0688 [opuC]/SAS2338 [opuC] (relation type not given).
* Galactose oligosaccharide/Cyclomaltodextrin/Maltodextrin is linked to the complex of SAS0189 [msmX] + SAS0192 [ganQ] + SAS0191 [ganP] + SAS0190 [cycB] (relation type not given).
* Bacitracin is linked to the complex of SAS2509 [braD] + SAS2508 [braE] (relation type not given).
* Colistin sulfate/Polymyxin B is linked to the complex of SAS0626 [vraF] + SAS0627 [vraG] (relation type not given).
* Melibiose/Raffinose/Isomaltotriose is linked to SAS0189 [msmX] (relation type not given).
* Mannitol/D-Sorbitol is linked to SAS0189 [msmX] (relation type not given).
* D-Methionine is linked to the complex of SAS0419 [metN]/SAS0779 [metN] + SAS0420 [metI]/SAS0780 [metI] + SAS0421 [metQ]/SAS0781 [metQ] (relation type not given).
* Sucrose/Maltose/alpha,alpha-Trehalose is linked to SAS0189 [msmX] (relation type not given).
* Oligopeptide is linked to the complex of SAS0859 [oppF] + SAS0858 [oppD] + SAS0857 [oppC] + SAS0856 [oppB] + SAS0860 [oppA] (relation type not given).
* Nickel(2+) is linked to the complex of SAS2354 [nikE] + SAS2355 [nikD] + SAS2356 [nikC] + SAS2357 [nikB] + SAS2358 [nikA] (relation type not given).
* Cellobiose is linked to SAS0189 [msmX] (relation type not given).
* alpha-1,5-L-Arabinobiose/alpha-1,5-L-Arabinotriose/alpha-1,5-L-Arabinotetraose is linked to SAS0189 [msmX] (relation type not given).
* Chitobiose is linked to SAS0189 [msmX] (relation type not given).
* Fe(III)dicitrate is linked to the complex of SAS2078 [fecB] + SAS2077 [fecC] + SAS2076 [fecD] (relation type not given).
* Manganese is linked to the complex of SAS0599 [mntA] + SAS0598 [mntB] + SAS0597 [mntC] (relation type not given).
* D-Glucose/D-Mannose is linked to SAS0189 [msmX] (relation type not given).
* Zinc cation is linked to the complex of SAS1494 [znuC] + SAS1493 [znuB] + SAS2297 [znuA] (relation type not given).
* Biotin is linked to SAS2172 [bioY] (relation type not given).
* Biotin is linked to the complex of SAS1011 [ecfT]/SAS2111 [ecfT]/SAS2568 [ecfT] + SAS2113 [ecfA1] + SAS2172 [bioY] + SAS2112 [ecfA2] (relation type not given).

## Genes
* SAS2169: putative molybdate-binding lipoprotein precursor [K02020]
* SAS2168: putative molybdenum transport system permease protein [K02018]
* SAS2167: putative molybdenum transport ATP-binding protein [K02017; EC 7.3.2.5]
* SAS1037: ABC transporter extracellular binding protein [K11069]
* SAS1036: putative ABC transport system permease protein [K11070]
* SAS1035: putative ABC transport system permease protein [K11071]
* SAS1034: putative ABC transport ATP-binding protein [K11072; EC 7.6.2.11]
* SAS0688: ABC transporter permease protein [K05845]
* SAS2338: putative glycine betaine/carnitine/choline-binding lipoprotein precursor [K05845]
* SAS2337: putative glycine betaine/carnitine/choline transport system permease protein [K05846]
* SAS2339: putative glycine betaine/carnitine/choline transport system permease protein [K05846]
* SAS0687: ABC transporter ATP-binding protein [K05847; EC 7.6.2.9]
* SAS2340: putative glycine betaine/carnitine/choline transport ATP-binding protein [K05847; EC 7.6.2.9]
* SAS0189: putative ABC transporter, ATP-binding protein [K10112; EC 7.5.2.-]
* SAS0190: putative extracellular sugar-binding lipoprotein [K15770]
* SAS0191: putative sugar transport system permease [K15771]
* SAS0192: putative sugar transport system permease [K15772]
* SAS0246: putative ribose transport protein [K06726; EC 5.4.99.62]
* SAS1330: phosphate-binding lipoprotein [K02040]
* SAS1329: ABC transporter permease protein [K02037]
* SAS1328: ABC transporter permease protein [K02038]
* SAS1327: ABC transporter ATP-binding protein [K02036; EC 7.3.2.1]
* SAS0117: putative lipoprotein [K02044]
* SAS0114: binding-protein-dependent transport systems membrane component [K02042]
* SAS0115: binding-protein-dependent transport system membrane component [K02042]
* SAS0116: putative ABC transport ATP-binding protein [K02041; EC 7.3.2.2]
* SAS2305: extracellular solute-binding lipoprotein [K02424]
* SAS2304: transport system membrane protein [K10009]
* SAS2303: ABC transporter ATP-binding protein [K10010; EC 7.4.2.1]
* SAS1781: putative extracellular glutamine-binding protein [K17077, K23059]
* SAS1780: glutamine transport ATP-binding protein [K23060; EC 7.4.2.1]
* SAS0421: putative lipoprotein [K02073]
* SAS0781: putative lipoprotein [K02073]
* SAS0420: putative transport system membrane protein [K02072]
* SAS0780: ABC transporter permease protein [K02072]
* SAS0419: ABC transporter ATP-binding protein [K02071]
* SAS0779: ABC transporter ATP-binding protein [K02071]
* SAS0860: transport system extracellular binding lipoprotein [K15580]
* SAS0856: putative oligopeptide transport system permease protein [K15581]
* SAS0857: putative oligopeptide transport system permease protein [K15582]
* SAS0858: putative oligopeptide transport ATP-binding protein [K15583]
* SAS0859: putative oligopeptide transport ATP-binding protein [K10823]
* SAS2358: oligopeptide transporter putative substrate binding domain [K15584]
* SAS2357: oligopeptide transporter putative membrane permease [K15585]
* SAS2356: oligopeptide transporter putative membrane permease [K15586]
* SAS2355: oligopeptide transporter putative ATPase domain [K15587; EC 7.2.2.11]
* SAS2354: oligopeptide transporter putative ATPase domain [K10824; EC 7.2.2.11]
* SAS2078: putative transport system binding lipoprotein [K23181]
* SAS2076: FecCD transport family protein [K23182]
* SAS2077: FecCD transport family protein [K23183]
* SAS0597: ABC transporter extracellular binding protein [K19975]
* SAS0598: ABC transporter permease protein [K19976]
* SAS0599: ABC transporter ATP-binding protein [K19973; EC 7.2.2.5]
* SAS2297: putative solute binding lipoprotein [K09815]
* SAS1493: ABC transporter permease protein [K09816]
* SAS1494: ABC transporter ATP-binding protein [K09817; EC 7.2.2.20]
* SAS2172: BioY family protein [K03523]
* SAS1011: putative cobalt transport protein [K16785]
* SAS2111: putative cobalt transport protein [K16785]
* SAS2568: ABC transporter permease protein [K16785]
* SAS2113: ABC transporter ATP-binding protein [K16786; EC 7.-.-.-]
* SAS2112: ABC transporter ATP-binding protein [K16787; EC 7.-.-.-]
* SAS0604: teichoic acid ABC transporter permease protein [K09692]
* SAS1792: putative membrane protein [K09692]
* SAS0603: teichoic acid ABC transporter ATP-binding protein [K09693; EC 7.5.2.4]
* SAS1793: putative membrane protein [K09693; EC 7.5.2.4]
* SAS2251: putative permease protein [K09813]
* SAS2250: ABC transporter ATP-binding protein [K09814; EC 7.6.2.-]
* SAS2586: ABC transporter permease protein [K11632]
* SAS2585: ABC transporter ATP-binding protein [K11631]
* SAS1740: putative lantibiotic ABC transporter protein [K20491]
* SAS1739: putative lantibiotic ABC transporter protein [K20494]
* SAS1741: putative lantibiotic transport ATP-binding protein [K20490]
* SAS2413: putative membrane protein [K16916]
* SAS2412: ABC transport system, ATP-binding protein [K16917]
* SAS2508: putative membrane protein [K19084]
* SAS2509: ABC transporter ATP-binding protein [K19083]
* SAS0627: putative ABC transporter permease [K19080]
* SAS0626: putative ABC transporter protein [K19079]
* SAS2320: ABC transporter ATP-binding protein [K14698; EC 7.-.-.-]
* SAS2319: ABC transporter ATP-binding protein [K14699; EC 7.-.-.-]
* SAS0609: ABC transporter ATP-binding protein [K18104; EC 7.6.2.2]
* SAS0650: ABC transporter ATP-binding protein [K16012]
* SAS0649: ABC transporter ATP-binding protein [K16013]

The pathway described above: ABC transporters - Staphylococcus aureus subsp. aureus MSSA476 (MSSA)
KEGG pathway sas02010
Class: Environmental Information Processing > Membrane transport

The ATP-binding cassette (ABC) transporters form one of the largest known protein families, and are widespread in bacteria, archaea, and eukaryotes. They couple ATP hydrolysis to active transport of a wide variety of substrates such as ions, sugars, lipids, sterols, peptides, proteins, and drugs. The structure of a prokaryotic ABC transporter usually consists of three components; typically two integral membrane proteins each having six transmembrane segments, two peripheral proteins that bind and hydrolyze ATP, and a periplasmic (or lipoprotein) substrate-binding protein. Many of the genes for the three components form operons as in fact observed in many bacterial and archaeal genomes. On the other hand, in a typical eukaryotic ABC transporter, the membrane spanning protein and the ATP-binding protein are fused, forming a multi-domain protein with the membrane-spanning domain (MSD) and the nucleotide-binding domain (NBD).
